KBase model GCF_000189775.2: Reactions with no subsystem (part 2 of 2)
Organism: Thermoanaerobacterium xylanolyticum LX-11
215 reactions and 163 genes.

reaction | equation | compartment | EC | gene rule | PMID
8-methyl-decanoyl-ACP:malonyl-[acyl-carrier-protein] C-acyltransferase (decarboxylating) | Malonyl-acyl-carrierprotein- + 8-methyl-decanoyl-ACP => CO2 + ACP + 10-methyl-3-oxo-dodecanoyl-ACP | cytosol | 2.3.1.0 | THEXY_RS06945 and THEXY_RS06970 | -
10-methyl-3-oxo-dodecanoyl-ACP:NADP+ oxidoreductase | NADPH + H+ + 10-methyl-3-oxo-dodecanoyl-ACP <=> NADP + 10-methyl-3-hydroxy-dodecanoyl-ACP | cytosol | 1.1.1.0 | THEXY_RS06955 and THEXY_RS00335 | -
10-methyl-3-hydroxy-dodecanoyl-ACP hydro-lyase | 10-methyl-3-hydroxy-dodecanoyl-ACP => H2O + 10-methyl-trans-dodec-2-enoyl-ACP | cytosol | 4.2.1.0 | - | -
10-methyl-trans-dodec-2-enoyl-ACP:NAD+ oxidoreductase (A-specific) | NADH + H+ + 10-methyl-trans-dodec-2-enoyl-ACP => NAD + 10-methyl-dodecanoyl-ACP | cytosol | 1.3.1.0 | - | -
10-methyl-dodecanoyl-ACP:malonyl-[acyl-carrier-protein] C-acyltransferase (decarboxylating) | Malonyl-acyl-carrierprotein- + 10-methyl-dodecanoyl-ACP => CO2 + ACP + 12-methyl-3-oxo-tetra-decanoyl-ACP | cytosol | 2.3.1.0 | THEXY_RS06945 and THEXY_RS06970 | -
12-methyl-3-oxo-tetra-decanoyl-ACP:NADP+ oxidoreductase | NADPH + H+ + 12-methyl-3-oxo-tetra-decanoyl-ACP <=> NADP + 12-methyl-3-hydroxy-tetra-decanoyl-ACP | cytosol | 1.1.1.0 | THEXY_RS06955 and THEXY_RS00335 | -
12-methyl-3-hydroxy-tetra-decanoyl-ACP hydro-lyase | 12-methyl-3-hydroxy-tetra-decanoyl-ACP => H2O + 12-methyl-trans-tetra-dec-2-enoyl-ACP | cytosol | 4.2.1.0 | - | -
12-methyl-trans-tetra-dec-2-enoyl-ACP:NAD+ oxidoreductase (A-specific) | NADH + H+ + 12-methyl-trans-tetra-dec-2-enoyl-ACP => NAD + 12-methyl-tetra-decanoyl-ACP | cytosol | 1.3.1.0 | - | -
12-methyl-tetra-decanoyl-ACP:malonyl-[acyl-carrier-protein] C-acyltransferase (decarboxylating) | Malonyl-acyl-carrierprotein- + 12-methyl-tetra-decanoyl-ACP => CO2 + ACP + 14-methyl-3-oxo-hexa-decanoyl-ACP | cytosol | 2.3.1.0 | THEXY_RS06945 and THEXY_RS06970 | -
14-methyl-3-oxo-hexa-decanoyl-ACP:NADP+ oxidoreductase | NADPH + H+ + 14-methyl-3-oxo-hexa-decanoyl-ACP <=> NADP + 14-methyl-3-hydroxy-hexa-decanoyl-ACP | cytosol | 1.1.1.0 | THEXY_RS06955 and THEXY_RS00335 | -
14-methyl-3-hydroxy-hexa-decanoyl-ACP hydro-lyase | 14-methyl-3-hydroxy-hexa-decanoyl-ACP => H2O + 14-methyl-trans-hexa-dec-2-enoyl-ACP | cytosol | 4.2.1.0 | - | -
14-methyl-trans-hexa-dec-2-enoyl-ACP:NAD+ oxidoreductase (A-specific) | NADH + H+ + 14-methyl-trans-hexa-dec-2-enoyl-ACP => NAD + 14-methyl-hexa-decanoyl-ACP | cytosol | 1.3.1.0 | - | -
citrate hydroxymutase | Citrate <=> Isocitrate | cytosol | 4.2.1.3 | THEXY_RS09785 | -
DNA replication | => DNA replication | cytosol | - | THEXY_RS06250 and THEXY_RS06615 and THEXY_RS07790 and THEXY_RS00045 and THEXY_RS08465 and THEXY_RS03625 and THEXY_RS06925 and THEXY_RS12045 and THEXY_RS04035 and THEXY_RS00050 and THEXY_RS03760 and THEXY_RS03765 and THEXY_RS00015 and THEXY_RS04250 and THEXY_RS07120 and THEXY_RS06245 and THEXY_RS00260 and THEXY_RS00445 and THEXY_RS12170 and THEXY_RS01170 and THEXY_RS03285 and THEXY_RS06850 | -
aminopeptidase | H2O + gly-asp-L <=> Glycine + L-Aspartate | cytosol | 3.4.13.18 | THEXY_RS01845 or (THEXY_RS06025 and THEXY_RS04410) or THEXY_RS08400 | -
Gly-Phe aminopeptidase | H2O + Gly-Phe <=> Glycine + L-Phenylalanine | cytosol | 3.4.11.2 | THEXY_RS01845 or (THEXY_RS06025 and THEXY_RS04410) or THEXY_RS08400 | -
aminopeptidase | H2O + L-alanylglycine <=> Glycine + L-Alanine | cytosol | 3.4.13.18 | THEXY_RS01845 or (THEXY_RS06025 and THEXY_RS04410) or THEXY_RS08400 | -
Gly-Try aminopeptidase | H2O + Gly-Tyr <=> Glycine + L-Tyrosine | cytosol | 3.4.11.2 | THEXY_RS01845 or (THEXY_RS06025 and THEXY_RS04410) or THEXY_RS08400 | -
aminopeptidase | H2O + Gly-Gln <=> Glycine + L-Glutamine | cytosol | 3.4.13.18 | THEXY_RS01845 or (THEXY_RS06025 and THEXY_RS04410) or THEXY_RS08400 | -
Gly-Cys aminopeptidase | H2O + Gly-Cys <=> Glycine + L-Cysteine | cytosol | 3.4.11.2 | THEXY_RS01845 or (THEXY_RS06025 and THEXY_RS04410) or THEXY_RS08400 | -
methionyl aminopeptidase | H2O + gly-glu-L <=> L-Glutamate + Glycine | cytosol | - | THEXY_RS01845 or (THEXY_RS06025 and THEXY_RS04410) or THEXY_RS08400 | -
10-Formyltetrahydrofolate:L-glutamate ligase (ADP-forming) | ATP + L-Glutamate + 10-Formyltetrahydrofolate => ADP + Phosphate + H+ + 10-Formyl-THF-L-glutamate | cytosol | 6.3.2.12, 6.3.2.17 | THEXY_RS08570 | -
methionyl aminopeptidase | H2O + ala-L-glu-L <=> L-Glutamate + L-Alanine | cytosol | - | THEXY_RS01845 or (THEXY_RS06025 and THEXY_RS04410) or THEXY_RS08400 | -
4-Hydroxy-L-glutamate:2-oxoglutarate aminotransferase | 2-Oxoglutarate + 4-Hydroxy-L-glutamate <=> L-Glutamate + 4-Hydroxy-2-oxoglutarate | cytosol | 2.6.1.23 | THEXY_RS04425 and THEXY_RS10045 and THEXY_RS06440 and THEXY_RS08395 | -
methionyl aminopeptidase | H2O + ala-L-Thr-L <=> L-Alanine + L-Threonine | cytosol | - | THEXY_RS01845 or (THEXY_RS06025 and THEXY_RS04410) or THEXY_RS08400 | -
aminopeptidase | H2O + Ala-Gln <=> L-Alanine + L-Glutamine | cytosol | 3.4.13.18 | THEXY_RS01845 or (THEXY_RS06025 and THEXY_RS04410) or THEXY_RS08400 | -
aminopeptidase | H2O + ala-L-asp-L <=> L-Alanine + L-Aspartate | cytosol | 3.4.13.18 | THEXY_RS01845 or (THEXY_RS06025 and THEXY_RS04410) or THEXY_RS08400 | -
aminopeptidase | H2O + Ala-His <=> L-Alanine + L-Histidine | cytosol | 3.4.13.18 | THEXY_RS01845 or (THEXY_RS06025 and THEXY_RS04410) or THEXY_RS08400 | -
methionyl aminopeptidase | H2O + H+ + met-L-ala-L <=> L-Alanine + L-Methionine | cytosol | - | THEXY_RS01845 or (THEXY_RS06025 and THEXY_RS04410) or THEXY_RS08400 | -
aminopeptidase | H2O + Gly-Met <=> Glycine + L-Methionine | cytosol | 3.4.13.18 | THEXY_RS01845 or (THEXY_RS06025 and THEXY_RS04410) or THEXY_RS08400 | -
Gly-Leu aminopeptidase | H2O + Gly-Leu <=> Glycine + L-Leucine | cytosol | 3.4.11.2 | THEXY_RS01845 or (THEXY_RS06025 and THEXY_RS04410) or THEXY_RS08400 | -
methionyl aminopeptidase | H2O + gly-asn-L <=> Glycine + L-Asparagine | cytosol | - | THEXY_RS01845 or (THEXY_RS06025 and THEXY_RS04410) or THEXY_RS08400 | -
Methyltransferase | S-Adenosyl-homocysteine + H+ + 5-Methyltetrahydropteroyltri-L-glutamate <=> S-Adenosyl-L-methionine + Tetrahydropteroyltri-L-glutamate | cytosol | 2.1.1.- | THEXY_RS04525 | -
4-methyl-pentanoyl-ACP:malonyl-[acyl-carrier-protein] C-acyltransferase (decarboxylating) | Malonyl-acyl-carrierprotein- + 4-methyl-pentanoyl-ACP => CO2 + ACP + 6-methyl-3-oxo-heptanoyl-ACP | cytosol | 2.3.1.0 | THEXY_RS06945 and THEXY_RS06970 | -
6-methyl-3-oxo-heptanoyl-ACP:NADP+ oxidoreductase | NADPH + H+ + 6-methyl-3-oxo-heptanoyl-ACP <=> NADP + 6-methyl-3-hydroxy-heptanoyl-ACP | cytosol | 1.1.1.0 | THEXY_RS06955 and THEXY_RS00335 | -
NAD kinase (dTTP) | NAD + TTP <=> NADP + H+ + dTDP | cytosol | 2.7.1.23 | THEXY_RS06125 | -
palmitoyl-lipoteichoic acid synthesis (n=24), linked, N-acetylglucosamine substituted | 24 UDP-N-acetylglucosamine + Palmitoyllipoteichoic acid (n=24), linked, unsubstituted <=> 24 UDP + Palmitoyllipoteichoic acid (n=24), linked, N-acetyl-D-glucosamine | cytosol | 2.7.8.- | THEXY_RS06165 and THEXY_RS11065 | -
methionyl aminopeptidase | H2O + gly-pro-L => Glycine + L-Proline | cytosol | - | THEXY_RS01845 or (THEXY_RS06025 and THEXY_RS04410) or THEXY_RS08400 | -
FACOAL150(anteiso) | ATP + CoA + fa4 => PPi + AMP + fa4coa | cytosol | 6.2.1.3 | THEXY_RS02815 | -
6-methyl-heptanoyl-ACP:malonyl-[acyl-carrier-protein] C-acyltransferase (decarboxylating) | Malonyl-acyl-carrierprotein- + 6-methyl-heptanoyl-ACP => CO2 + ACP + 8-methyl-3-oxo-nonanoyl-ACP | cytosol | 2.3.1.0 | THEXY_RS06945 and THEXY_RS06970 | -
8-methyl-3-oxo-nonanoyl-ACP:NADP+ oxidoreductase | NADPH + H+ + 8-methyl-3-oxo-nonanoyl-ACP <=> NADP + 8-methyl-3-hydroxy-nonanoyl-ACP | cytosol | 1.1.1.0 | THEXY_RS06955 and THEXY_RS00335 | -
pyruvate ferredoxin oxidoreductase | CO2 + Acetyl-CoA + H+ + Reducedferredoxin <=> CoA + Pyruvate + Oxidizedferredoxin | cytosol | 1.2.7.1 | THEXY_RS01280 and THEXY_RS09875 | -
2-Acetolactate pyruvate-lyase (carboxylating) | TPP + ALCTT <=> Pyruvate + 2-Hydroxyethyl-ThPP | cytosol | 2.2.1.6 | THEXY_RS00100 and THEXY_RS00065 | -
(S)-2-Aceto-2-hydroxybutanoate pyruvate-lyase (carboxylating) | 2-Oxobutyrate + 2-Hydroxyethyl-ThPP <=> TPP + 2-Aceto-2-hydroxybutanoate | cytosol | 2.2.1.6 | THEXY_RS00100 and THEXY_RS00065 | -
anteisopentadecanoyl-lipoteichoic acid synthesis (n=24), linked, N-acetylglucosamine substituted | 24 UDP-N-acetylglucosamine + Anteisopentadecanoyllipoteichoic acid (n=24), linked, unsubstituted <=> 24 UDP + Anteisopentadecanoyllipoteichoic acid (n=24), linked, N-acetyl-D-glucosamine | cytosol | 2.7.8.- | THEXY_RS06165 and THEXY_RS11065 | -
NCAIR synthetase and NCAIR mutase | ATP + H2CO3 + AIR => ADP + Phosphate + H+ + 5'-Phosphoribosyl-4-carboxy-5-aminoimidazole | cytosol | - | THEXY_RS03655 | -
4-amino-5-hydroxymethyl-2-methylpyrimidine synthetase | H2O + AIR <=> 0.5 O2 + Phosphate + H+ + Glycolaldehyde + Toxopyrimidine | cytosol | - | THEXY_RS08915 | -
Acetyl-CoA:carbon-dioxide ligase (ADP-forming) | Acetyl-CoA + Carboxybiotin-carboxyl-carrier protein => Malonyl-CoA + Holo-[carboxylase] | cytosol | 6.4.1.2 | THEXY_RS01400 | -
guanylate kinase (GMP:dATP) | H+ + dATP + GMP <=> GDP + dADP | cytosol | - | THEXY_RS07135 | -
RNA transcription | => RNA transcription | cytosol | - | THEXY_RS04255 and THEXY_RS01700 and THEXY_RS01880 and THEXY_RS11765 and THEXY_RS12155 and THEXY_RS06940 and THEXY_RS05025 and THEXY_RS01695 and THEXY_RS06890 and THEXY_RS06605 and THEXY_RS11770 | -
alpha-N-arabinofuranosidase | 2 H2O + Arabinan => 3 L-Arabinose | cytosol | 3.2.1.55 | THEXY_RS02880 | -
aminopeptidase | H2O + Ala-Leu => L-Alanine + L-Leucine | cytosol | 3.4.13.18 | THEXY_RS01845 or (THEXY_RS06025 and THEXY_RS04410) or THEXY_RS08400 | -
FACOAL170(anteiso) | ATP + CoA + fa12 => PPi + AMP + fa12coa | cytosol | 6.2.1.3 | THEXY_RS02815 | -
Protein biosynthesis | => Protein biosynthesis | cytosol | - | THEXY_RS07055 and THEXY_RS01805 and THEXY_RS01795 and THEXY_RS01460 and THEXY_RS12160 and THEXY_RS00960 and THEXY_RS11120 and THEXY_RS07110 and THEXY_RS01750 and THEXY_RS01740 and THEXY_RS01825 and THEXY_RS06985 and THEXY_RS03770 and THEXY_RS01830 and THEXY_RS01915 and THEXY_RS09775 and THEXY_RS05290 and THEXY_RS01785 and THEXY_RS00135 and THEXY_RS01630 and THEXY_RS07445 and THEXY_RS01775 and THEXY_RS01780 and THEXY_RS06430 and THEXY_RS01680 and THEXY_RS06885 and THEXY_RS01820 and THEXY_RS01760 and THEXY_RS01875 and THEXY_RS01745 and THEXY_RS05300 and THEXY_RS01770 and THEXY_RS07695 and THEXY_RS01620 and THEXY_RS07970 and THEXY_RS05870 and THEXY_RS03775 and THEXY_RS07910 and THEXY_RS05285 and THEXY_RS01870 and THEXY_RS00510 and THEXY_RS10170 and THEXY_RS12020 and THEXY_RS01685 and THEXY_RS06905 and THEXY_RS01765 and THEXY_RS01910 and THEXY_RS01755 and THEXY_RS06565 and THEXY_RS07785 and THEXY_RS05265 and THEXY_RS01810 and THEXY_RS12050 and THEXY_RS12040 and THEXY_RS01710 and THEXY_RS01860 and THEXY_RS01865 and THEXY_RS06870 and THEXY_RS01790 and THEXY_RS01360 and THEXY_RS03780 and THEXY_RS07545 and THEXY_RS06665 and THEXY_RS01730 and THEXY_RS01715 and THEXY_RS01885 and THEXY_RS05305 and THEXY_RS07450 and THEXY_RS08580 and THEXY_RS07980 and THEXY_RS01800 and THEXY_RS01690 and THEXY_RS01735 and THEXY_RS01815 | -
12-methyl-tridecanoyl-ACP:malonyl-[acyl-carrier-protein] C-acyltransferase (decarboxylating) | Malonyl-acyl-carrierprotein- + 12-methyl-tridecanoyl-ACP => CO2 + ACP + 14-methyl-3-oxo-pentadecanoyl-ACP | cytosol | 2.3.1.0 | THEXY_RS06945 and THEXY_RS06970 | -
14-methyl-3-oxo-pentadecanoyl-ACP:NADP+ oxidoreductase | NADPH + H+ + 14-methyl-3-oxo-pentadecanoyl-ACP <=> NADP + 14-methyl-3-hydroxy-pentadecanoyl-ACP | cytosol | 1.1.1.0 | THEXY_RS06955 and THEXY_RS00335 | -
teichuronic acid (n=45), unlinked, GalNAc-GlcA repeated | 45 UDPglucuronate + 45 UDP-N-acetyl-D-galactosamine <=> 45 UDP + 45 UMP + teichuronic acid (GlcA + GalNac, 45 repeating unit) | cytosol | - | THEXY_RS09150 | -
2-Acetolactate methylmutase | ALCTT <=> 2-Oxo-3-hydroxyisovalerate | cytosol | 5.4.99.3 | THEXY_RS00070 | -
3-Oxooctodecanoyl-ACP:malonyl-[acyl-carrier-protein] C-acyltransferase (decarboxylating) | hexadecanoyl-acp + Malonyl-acyl-carrierprotein- => CO2 + ACP + 3-Oxooctodecanoyl-ACP | cytosol | 2.3.1.0 | THEXY_RS06945 and THEXY_RS06970 | -
3-Hydroxyoctodecanoyl-ACP:NADP+ oxidoreductase | NADPH + H+ + 3-Oxooctodecanoyl-ACP <=> NADP + 3-Hydroxyoctodecanoyl-ACP | cytosol | 1.1.1.0 | THEXY_RS06955 and THEXY_RS00335 | -
isopentadecanoyl-lipoteichoic acid synthesis (n=24), linked, N-acetylglucosamine substituted | 24 UDP-N-acetylglucosamine + Isopentadecanoyllipoteichoic acid (n=24), linked, unsubstituted <=> 24 UDP + Isopentadecanoyllipoteichoic acid (n=24), linked, N-acetyl-D-glucosamine | cytosol | 2.7.8.- | THEXY_RS06165 and THEXY_RS11065 | -
rxn04132 | H2O + 5-Hydroxyisourate => CO2 + H+ + (R)-Allantoin | cytosol | - | - | -
D-mannose-6-phosphate aldose-ketose-isomerase | D-mannose-6-phosphate <=> D-fructose-6-phosphate | cytosol | 5.3.1.8 | THEXY_RS04290 | -
ATP:D-fructose 6-phosphotransferase | ATP + D-Fructose <=> ADP + H+ + D-fructose-6-phosphate | cytosol | 2.7.1.1, 2.7.1.4 | THEXY_RS04860 and THEXY_RS04865 | -
D-glucose-6-phosphate aldose-ketose-isomerase | D-glucose-6-phosphate <=> D-fructose-6-phosphate | cytosol | 5.3.1.9 | THEXY_RS09380 | -
FACOAL140(ISO) | ATP + CoA + fa1 => PPi + AMP + fa1coa | cytosol | 6.2.1.3 | THEXY_RS02815 | -
beta-glucosidase (methyl-alpha-D-glucoside) | H2O + alpha-Methyl-D-glucoside <=> D-Glucose + Methanol | cytosol | 3.2.1.21 | THEXY_RS11180 and THEXY_RS02875 | -
D-glucose aldose-ketose-isomerase | D-Glucose <=> D-Fructose | cytosol | 5.3.1.5 | THEXY_RS10870 | -
beta-glucosidase | H2O + beta-Methylglucoside <=> D-Glucose + Methanol | cytosol | 3.2.1.21 | THEXY_RS11180 and THEXY_RS02875 | -
glycerol-3-phosphate: acyl-coa acyltransferase (16:0) | H+ + Glycerol-3-phosphate + Palmitoyl-CoA => CoA + 1-hexadecanoyl-sn-glycerol 3-phosphate | cytosol | 2.3.1.15 | THEXY_RS06980 and THEXY_RS06975 and THEXY_RS05615 | -
palmitoyl-1-acylglycerol-3-phosphate O-acyltransferase | Palmitoyl-CoA + 1-hexadecanoyl-sn-glycerol 3-phosphate => CoA + 1,2-dihexadecanoyl-sn-glycerol 3-phosphate | cytosol | 2.3.1.51 | THEXY_RS06345 and THEXY_RS02080 | -
FACOAL170(ISO) | ATP + CoA + fa11 => PPi + AMP + fa11coa | cytosol | 6.2.1.3 | THEXY_RS02815 | -
FACOAL150(ISO) | ATP + CoA + fa3 => PPi + AMP + fa3coa | cytosol | 6.2.1.3 | THEXY_RS02815 | -
Dihydrolipoamide:NAD+ oxidoreductase | NAD + Dihydrolipoamide <=> NADH + H+ + Lipoamide | cytosol | 1.8.1.4 | THEXY_RS02485 and THEXY_RS04750 | -
isohexadecanoyl-lipoteichoic acid synthesis (n=24), linked, N-acetylglucosamine substituted | 24 UDP-N-acetylglucosamine + Isohexadecanoyllipoteichoic acid (n=24), linked, unsubstituted <=> 24 UDP + Isohexadecanoyllipoteichoic acid (n=24), linked, N-acetyl-D-glucosamine | cytosol | 2.7.8.- | THEXY_RS06165 and THEXY_RS11065 | -
1,4-alpha-glucan-branching enzyme | Phosphate + Glycogen <=> Glucose-1-phosphate + glycogen(n-1) | cytosol | - | THEXY_RS03260 | -
rxn04133 | H2O + 5-Hydroxyisourate => CO2 + H+ + Allantoin | cytosol | - | - | -
8-methyl-nonanoyl-ACP:malonyl-[acyl-carrier-protein] C-acyltransferase (decarboxylating) | Malonyl-acyl-carrierprotein- + 8-methyl-nonanoyl-ACP => CO2 + ACP + 10-methyl-3-oxo-undecanoyl-ACP | cytosol | 2.3.1.0 | THEXY_RS06945 and THEXY_RS06970 | -
10-methyl-3-oxo-undecanoyl-ACP:NADP+ oxidoreductase | NADPH + H+ + 10-methyl-3-oxo-undecanoyl-ACP <=> NADP + 10-methyl-3-hydroxy-undecanoyl-ACP | cytosol | 1.1.1.0 | THEXY_RS06955 and THEXY_RS00335 | -
hydrogen peroxide reductase (thioredoxin) | H2O2 + trdrd => 2 H2O + trdox | cytosol | 1.11.1.- | THEXY_RS04455 and THEXY_RS07430 and THEXY_RS05805 and THEXY_RS01505 | -
myristoyl-lipoteichoic acid synthesis (n=24), linked, N-acetylglucosamine substituted | 24 UDP-N-acetylglucosamine + Myristoyllipoteichoic acid (n=24), linked, unsubstituted <=> 24 UDP + Myristoyllipoteichoic acid (n=24), linked, N-acetyl-D-glucosamine | cytosol | 2.7.8.- | THEXY_RS06165 and THEXY_RS11065 | -
isotetradecanoyl-lipoteichoic acid synthesis (n=24), linked, N-acetylglucosamine substituted | 24 UDP-N-acetylglucosamine + Isotetradecanoyllipoteichoic acid (n=24), linked, unsubstituted <=> 24 UDP + Isotetradecanoyllipoteichoic acid (n=24), linked, N-acetyl-D-glucosamine | cytosol | 2.7.8.- | THEXY_RS06165 and THEXY_RS11065 | -
10-methyl-undecanoyl-ACP:malonyl-[acyl-carrier-protein] C-acyltransferase (decarboxylating) | Malonyl-acyl-carrierprotein- + 10-methyl-undecanoyl-ACP => CO2 + ACP + 12-methyl-3-oxo-tridecanoyl-ACP | cytosol | 2.3.1.0 | THEXY_RS06945 and THEXY_RS06970 | -
12-methyl-3-oxo-tridecanoyl-ACP:NADP+ oxidoreductase | NADPH + H+ + 12-methyl-3-oxo-tridecanoyl-ACP <=> NADP + 12-methyl-3-hydroxy-tridecanoyl-ACP | cytosol | 1.1.1.0 | THEXY_RS06955 and THEXY_RS00335 | -
2-octaprenyl-6-methoxyphenol hydroxylase | O2 + 2-Octaprenyl-6-methoxyphenol => H2O + 2-Octaprenyl-6-methoxy-1,4-benzoquinone | cytosol | - | - | -
rxn12008 | Isopentenyldiphosphate + all-trans-Heptaprenyl diphosphate => PPi + H+ + Farnesylfarnesylgeraniol | cytosol | 2.5.1.- | - | -
2-octaprenylphenol hydroxylase | O2 + 2 2-Octaprenylphenol => 2 2-Octaprenyl-6-hydroxyphenol | cytosol | - | - | -
stearoyl-UDP-glucosyltransferase (monoglucosyl) | UDP-glucose + 1,2-Diacyl-sn-glycerol dioctadecanoyl => UDP + Monoglucosyl-1,2 distearoylglycerol | cytosol | - | - | -
stearoyl-UDP-glucosyltransferase (diglucosyl) | UDP-glucose + Monoglucosyl-1,2 distearoylglycerol => UDP + Diglucosyl-1,2 distearoylglycerol | cytosol | - | - | -
stearoyl-lipoteichoic acid synthesis (n=24), linked, unsubstituted | 24 CDPglycerol + Diglucosyl-1,2 distearoylglycerol => 24 CMP + 24 H+ + Stearoyllipoteichoic acid (n=24), linked, unsubstituted | cytosol | 2.7.8.12 | - | -
stearoyl-lipoteichoic acid synthesis (n=24), linked, N-acetylglucosamine substituted | 24 UDP-N-acetylglucosamine + Stearoyllipoteichoic acid (n=24), linked, unsubstituted <=> 24 UDP + Stearoyllipoteichoic acid (n=24), linked, N-acetyl-D-glucosamine | cytosol | 2.7.8.- | THEXY_RS06165 and THEXY_RS11065 | -
stearoyl-lipoteichoic acid synthesis (n=24), unlinked, D-alanine substituted | 24 ATP + 24 D-Alanine + Stearoyllipoteichoic acid (n=24), linked, unsubstituted => 24 PPi + 24 AMP + 48 H+ + Stearoyllipoteichoic acid (n=24), linked, D-alanine substituted | cytosol | - | - | -
stearoyl-lipoteichoic acid synthesis (n=24), linked, glucose substituted | 24 UDP-glucose + Stearoyllipoteichoic acid (n=24), linked, unsubstituted => 24 UDP + Stearoyllipoteichoic acid (n=24), linked, glucose substituted | cytosol | 2.4.1.52 | - | -
menaquinone biosynthesis protein-related | 2-Oxoglutarate + H+ + Isochorismate => CO2 + Pyruvate + SHCHC | cytosol | 2.5.1.64, 4.1.1.71, 4.1.3.- | - | -
S-Adenosyl-L-methionine hydrolase | H+ + 5-Methylthioadenosine + L-Homoserine => H2O + S-Adenosyl-L-methionine | cytosol | 3.3.1.2 | - | -
TECA4S | H2O + 30 UDP-glucose + 30 UDP-N-acetyl-D-galactosamine => 30 UDP + 30 H+ + 30 UMP + tcam | cytosol | - | - | -
Adenosine 3',5'-bisphosphate 3'-phosphohydrolase | H2O + Adenosine 3-5-bisphosphate => Phosphate + AMP | cytosol | 3.1.3.7 | - | -
4-hydroxy-benzyl-alcohol dehydrogenase | NAD + 4-Hydroxy-benzylalcohol => NADH + H+ + p-Hydroxybenzaldehyde | cytosol | - | - | -
isoheptadecanoyl-UDP-glucosyltransferase (monoglucosyl) | UDP-glucose + 1,2-Diisoheptadecanoyl-sn-glycerol => UDP + Monoglucosyl-1,2 diisoheptadecanoylglycerol | cytosol | - | - | -
isoheptadecanoyl-UDP-glucosyltransferase (diglucosyl) | UDP-glucose + Monoglucosyl-1,2 diisoheptadecanoylglycerol => UDP + Diglucosyl-1,2 diisoheptadecanoylglycerol | cytosol | - | - | -
isoheptadecanoyl-lipoteichoic acid synthesis (n=24), linked, unsubstituted | 24 CDPglycerol + Diglucosyl-1,2 diisoheptadecanoylglycerol => 24 CMP + 24 H+ + Isoheptadecanoyllipoteichoic acid (n=24), linked, unsubstituted | cytosol | 2.7.8.12 | - | -
isoheptadecanoyl-lipoteichoic acid synthesis (n=24), linked, N-acetylglucosamine substituted | 24 UDP-N-acetylglucosamine + Isoheptadecanoyllipoteichoic acid (n=24), linked, unsubstituted <=> 24 UDP + Isoheptadecanoyllipoteichoic acid (n=24), linked, N-acetyl-D-glucosamine | cytosol | 2.7.8.- | THEXY_RS06165 and THEXY_RS11065 | -
isoheptadecanoyl-lipoteichoic acid synthesis (n=24), linked, glucose substituted | 24 UDP-glucose + Isoheptadecanoyllipoteichoic acid (n=24), linked, unsubstituted => 24 UDP + Isoheptadecanoyllipoteichoic acid (n=24), linked, glucose substituted | cytosol | 2.4.1.52 | - | -
isoheptadecanoyl-lipoteichoic acid synthesis (n=24), unlinked, D-alanine substituted | 24 ATP + 24 D-Alanine + Isoheptadecanoyllipoteichoic acid (n=24), linked, unsubstituted => 24 PPi + 24 AMP + 48 H+ + Isoheptadecanoyllipoteichoic acid (n=24), linked, D-alanine substituted | cytosol | - | - | -
stearoyl-cardiolipin synthase | 2 Phosphatidylglycerol dioctadecanoyl => Glycerol + Stearoylcardiolipin (B. subtilis) | cytosol | - | - | -
alpha-D-Glucose-1-phosphate:alpha-D-glucose-1-phosphate 4-alpha-D-glucosyltransferase (dephosphorylating) | 2 Phosphate + Maltose => H2O + 2 Glucose-1-phosphate | cytosol | 2.4.1.139 | - | -
anteisoheptadecanoyl-UDP-glucosyltransferase (monoglucosyl) | UDP-glucose + 1,2-Dianteisoheptadecanoyl-sn-glycerol => UDP + Monoglucosyl-1,2 dianteisoheptadecanoylglycerol | cytosol | - | - | -
anteisoheptadecanoyl-UDP-glucosyltransferase (diglucosyl) | UDP-glucose + Monoglucosyl-1,2 dianteisoheptadecanoylglycerol => UDP + Diglucosyl-1,2 dianteisoheptadecanoylglycerol | cytosol | - | - | -
anteisoheptadecanoyl-lipoteichoic acid synthesis (n=24), linked, unsubstituted | 24 CDPglycerol + Diglucosyl-1,2 dianteisoheptadecanoylglycerol => 24 CMP + 24 H+ + Anteisoheptadecanoyllipoteichoic acid (n=24), linked, unsubstituted | cytosol | 2.7.8.12 | - | -
anteisoheptadecanoyl-lipoteichoic acid synthesis (n=24), linked, N-acetylglucosamine substituted | 24 UDP-N-acetylglucosamine + Anteisoheptadecanoyllipoteichoic acid (n=24), linked, unsubstituted <=> 24 UDP + Anteisoheptadecanoyllipoteichoic acid (n=24), linked, N-acetyl-D-glucosamine | cytosol | 2.7.8.- | THEXY_RS06165 and THEXY_RS11065 | -
anteisoheptadecanoyl-lipoteichoic acid synthesis (n=24), unlinked, D-alanine substituted | 24 ATP + 24 D-Alanine + Anteisoheptadecanoyllipoteichoic acid (n=24), linked, unsubstituted => 24 PPi + 24 AMP + 48 H+ + Anteisoheptadecanoyllipoteichoic acid (n=24), linked, D-alanine substituted | cytosol | - | - | -
anteisoheptadecanoyl-lipoteichoic acid synthesis (n=24), linked, glucose substituted | 24 UDP-glucose + Anteisoheptadecanoyllipoteichoic acid (n=24), linked, unsubstituted => 24 UDP + Anteisoheptadecanoyllipoteichoic acid (n=24), linked, glucose substituted | cytosol | 2.4.1.52 | - | -
CDP-glycerol:poly(glycerophosphate) glycerophosphotransferase | 45 CDPglycerol + N-Acetyl-beta-D-mannosaminyl-1,4-N-acetyl-D- glucosaminyldiphosphoundecaprenol => 45 CMP + 45 H+ + Prenol-45n teichoic acid | cytosol | 2.7.8.12 | - | -
D-alanine-poly(phosphoribitol) ligase | 45 ATP + 45 D-Alanine + Prenol-45n teichoic acid => 45 PPi + 45 AMP + 90 H+ + Prenol-45n teichoic acid-alanine substituted | cytosol | 6.1.1.13 | - | -
Poly(glycerol-phosphate) alpha-glucosyltransferase | 45 UDP-glucose + Prenol-45n teichoic acid => 45 UDP + Prenol-45n teichoic acid-glucose substituted | cytosol | 2.4.1.52 | - | -